Pseudomonas_mandelii (AuReMe/HoloInteract): CDP-4-dehydro-3,6-dideoxy-D-glucose biosynthesis
Organism: Pseudomonas mandelii
3 reactions and 3 genes.

reaction | equation | compartment | EC | gene rule | PMID
2.7.7.33-RXN: glucose-1-phosphate cytidylyltransferase | H+ + α-D-glucopyranose 1-phosphate + CTP <-> CDP-α-D-glucose + diphosphate | cytosol | - | K3369_RS23365 | -
CDP-GLUCOSE-46-DEHYDRATASE-RXN: CDP-glucose 4,6-dehydratase | CDP-α-D-glucose -> H2O + CDP-4-dehydro-6-deoxy-α-D-glucose | cytosol | - | K3369_RS23360 | -
1.17.1.1-RXN: CDP-6-deoxy-delta-3,4-glucoseen reductase | CDP-4-dehydro-6-deoxy-α-D-glucose + NAD(P)H + H+ -> CDP-4-dehydro-3,6-dideoxy-α-D-glucose + NAD(P)+ + H2O | cytosol | - | K3369_RS30350 | -

Genes: K3369_RS30350, K3369_RS23365, K3369_RS23360